A KEGG organism pathway
Organism: Sphingopyxis sp. YF1 (Prokaryotes > Bacteria > Alphaproteobacteria > Sphingopyxis)
Genes are placed on KEGG's reference pathway by orthology. The organism may not use every step.

Reaction sequence 1:
1. Acetyl-[acyl-carrier protein] + Malonyl-[acyl-carrier protein] => Acetoacetyl-[acp]. Acetyl-[acyl-carrier protein] + Malonyl-[acyl-carrier protein] <=> Acetoacetyl-[acp] + CO2 + Acyl-carrier protein (R04355, EC 2.3.1.179). Catalysed by 3-oxoacyl-[acyl-carrier-protein] synthase II: fabF (EAO27_11205).
2. Acetoacetyl-[acp] <=> (3R)-3-Hydroxybutanoyl-[acyl-carrier protein]. (3R)-3-Hydroxybutanoyl-[acyl-carrier protein] + NADP+ <=> Acetoacetyl-[acp] + NADPH + H+ (R04533, EC 1.1.1.100). Catalysed by 3-oxoacyl-[acyl-carrier protein] reductase: EAO27_00550, EAO27_03225, EAO27_05560, EAO27_06130, EAO27_09370, EAO27_09375, EAO27_09390, fabG (EAO27_11555), EAO27_15100, EAO27_17385, EAO27_20025, EAO27_20295.
3. (3R)-3-Hydroxybutanoyl-[acyl-carrier protein] <=> But-2-enoyl-[acyl-carrier protein]. (3R)-3-Hydroxybutanoyl-[acyl-carrier protein] <=> But-2-enoyl-[acyl-carrier protein] + H2O (R04428, EC 4.2.1.59). Catalysed by 3-hydroxyacyl-[acyl-carrier-protein] dehydratase: fabZ (EAO27_03500).
4. But-2-enoyl-[acyl-carrier protein] <=> Butyryl-[acp]. Butyryl-[acp] + NAD+ <=> But-2-enoyl-[acyl-carrier protein] + NADH + H+ (R04429, EC 1.3.1.9). Catalysed by enoyl-[acyl-carrier protein] reductase I: fabI (EAO27_11880); enoyl-[acyl-carrier protein] reductase II: EAO27_02805. Alternatively: Butyryl-[acp] + NADP+ <=> But-2-enoyl-[acyl-carrier protein] + NADPH + H+ (R04430, EC 1.3.1.10). Catalysed by enoyl-[acyl-carrier protein] reductase I: fabI.
5. Butyryl-[acp] + Malonyl-[acyl-carrier protein] => 3-Oxohexanoyl-[acp]. Butyryl-[acp] + Malonyl-[acyl-carrier protein] <=> 3-Oxohexanoyl-[acp] + CO2 + Acyl-carrier protein (R04952, EC 2.3.1.179). Catalysed by 3-oxoacyl-[acyl-carrier-protein] synthase II: fabF.
6. 3-Oxohexanoyl-[acp] <=> (3R)-3-Hydroxyhexanoyl-[acyl-carrier protein]. (3R)-3-Hydroxyhexanoyl-[acyl-carrier protein] + NADP+ <=> 3-Oxohexanoyl-[acp] + NADPH + H+ (R04953, EC 1.1.1.100). Catalysed by 3-oxoacyl-[acyl-carrier protein] reductase: EAO27_00550, EAO27_03225, EAO27_05560, EAO27_06130, EAO27_09370, EAO27_09375, EAO27_09390, fabG, EAO27_15100, EAO27_17385, EAO27_20025, EAO27_20295.
7. (3R)-3-Hydroxyhexanoyl-[acyl-carrier protein] <=> trans-Hex-2-enoyl-[acp]. (3R)-3-Hydroxyhexanoyl-[acyl-carrier protein] <=> trans-Hex-2-enoyl-[acp] + H2O (R04954, EC 4.2.1.59). Catalysed by 3-hydroxyacyl-[acyl-carrier-protein] dehydratase: fabZ.
8. trans-Hex-2-enoyl-[acp] <=> Hexanoyl-[acp]. Hexanoyl-[acp] + NAD+ <=> trans-Hex-2-enoyl-[acp] + NADH + H+ (R04955, EC 1.3.1.9). Catalysed by enoyl-[acyl-carrier protein] reductase I: fabI; enoyl-[acyl-carrier protein] reductase II: EAO27_02805. Alternatively: Hexanoyl-[acp] + NADP+ <=> trans-Hex-2-enoyl-[acp] + NADPH + H+ (R04956, EC 1.3.1.10). Catalysed by enoyl-[acyl-carrier protein] reductase I: fabI.
9. Hexanoyl-[acp] + Malonyl-[acyl-carrier protein] => 3-Oxooctanoyl-[acp]. Hexanoyl-[acp] + Malonyl-[acyl-carrier protein] <=> 3-Oxooctanoyl-[acp] + CO2 + Acyl-carrier protein (R04957, EC 2.3.1.179). Catalysed by 3-oxoacyl-[acyl-carrier-protein] synthase II: fabF.
10. 3-Oxooctanoyl-[acp] <=> (3R)-3-Hydroxyoctanoyl-[acyl-carrier protein]. (3R)-3-Hydroxyoctanoyl-[acyl-carrier protein] + NADP+ <=> 3-Oxooctanoyl-[acp] + NADPH + H+ (R04536, EC 1.1.1.100). Catalysed by 3-oxoacyl-[acyl-carrier protein] reductase: EAO27_00550, EAO27_03225, EAO27_05560, EAO27_06130, EAO27_09370, EAO27_09375, EAO27_09390, fabG, EAO27_15100, EAO27_17385, EAO27_20025, EAO27_20295.
11. (3R)-3-Hydroxyoctanoyl-[acyl-carrier protein] <=> trans-Oct-2-enoyl-[acp]. (3R)-3-Hydroxyoctanoyl-[acyl-carrier protein] <=> trans-Oct-2-enoyl-[acp] + H2O (R04537, EC 4.2.1.59). Catalysed by 3-hydroxyacyl-[acyl-carrier-protein] dehydratase: fabZ.
12. trans-Oct-2-enoyl-[acp] <=> Octanoyl-[acp]. Octanoyl-[acp] + NAD+ <=> trans-Oct-2-enoyl-[acp] + NADH + H+ (R04958, EC 1.3.1.9). Catalysed by enoyl-[acyl-carrier protein] reductase I: fabI; enoyl-[acyl-carrier protein] reductase II: EAO27_02805. Alternatively: Octanoyl-[acp] + NADP+ <=> trans-Oct-2-enoyl-[acp] + NADPH + H+ (R04959, EC 1.3.1.10). Catalysed by enoyl-[acyl-carrier protein] reductase I: fabI.
13. Octanoyl-[acp] + Malonyl-[acyl-carrier protein] => 3-Oxodecanoyl-[acp]. Octanoyl-[acp] + Malonyl-[acyl-carrier protein] <=> 3-Oxodecanoyl-[acp] + CO2 + Acyl-carrier protein (R04960, EC 2.3.1.179). Catalysed by 3-oxoacyl-[acyl-carrier-protein] synthase II: fabF.
14. 3-Oxodecanoyl-[acp] <=> (3R)-3-Hydroxydecanoyl-[acyl-carrier protein]. (3R)-3-Hydroxydecanoyl-[acyl-carrier protein] + NADP+ <=> 3-Oxodecanoyl-[acp] + NADPH (R04534, EC 1.1.1.100). Catalysed by 3-oxoacyl-[acyl-carrier protein] reductase: EAO27_00550, EAO27_03225, EAO27_05560, EAO27_06130, EAO27_09370, EAO27_09375, EAO27_09390, fabG, EAO27_15100, EAO27_17385, EAO27_20025, EAO27_20295.
15. (3R)-3-Hydroxydecanoyl-[acyl-carrier protein] <=> trans-Dec-2-enoyl-[acp]. (3R)-3-Hydroxydecanoyl-[acyl-carrier protein] <=> trans-Dec-2-enoyl-[acp] + H2O (R04535, EC 4.2.1.59). Catalysed by 3-hydroxyacyl-[acyl-carrier-protein] dehydratase: fabZ.
16. trans-Dec-2-enoyl-[acp] <=> Decanoyl-[acp]. Decanoyl-[acp] + NAD+ <=> trans-Dec-2-enoyl-[acp] + NADH + H+ (R04961, EC 1.3.1.9). Catalysed by enoyl-[acyl-carrier protein] reductase I: fabI; enoyl-[acyl-carrier protein] reductase II: EAO27_02805. Alternatively: Decanoyl-[acp] + NADP+ <=> trans-Dec-2-enoyl-[acp] + NADPH + H+ (R04962, EC 1.3.1.10). Catalysed by enoyl-[acyl-carrier protein] reductase I: fabI.
17. Decanoyl-[acp] + Malonyl-[acyl-carrier protein] => 3-Oxododecanoyl-[acp]. Decanoyl-[acp] + Malonyl-[acyl-carrier protein] <=> 3-Oxododecanoyl-[acp] + CO2 + Acyl-carrier protein (R04963, EC 2.3.1.179). Catalysed by 3-oxoacyl-[acyl-carrier-protein] synthase II: fabF.
18. 3-Oxododecanoyl-[acp] <=> (3R)-3-Hydroxydodecanoyl-[acyl-carrier protein]. (3R)-3-Hydroxydodecanoyl-[acyl-carrier protein] + NADP+ <=> 3-Oxododecanoyl-[acp] + NADPH + H+ (R04964, EC 1.1.1.100). Catalysed by 3-oxoacyl-[acyl-carrier protein] reductase: EAO27_00550, EAO27_03225, EAO27_05560, EAO27_06130, EAO27_09370, EAO27_09375, EAO27_09390, fabG, EAO27_15100, EAO27_17385, EAO27_20025, EAO27_20295.
19. (3R)-3-Hydroxydodecanoyl-[acyl-carrier protein] <=> trans-Dodec-2-enoyl-[acp]. (3R)-3-Hydroxydodecanoyl-[acyl-carrier protein] <=> trans-Dodec-2-enoyl-[acp] + H2O (R04965, EC 4.2.1.59). Catalysed by 3-hydroxyacyl-[acyl-carrier-protein] dehydratase: fabZ.
20. trans-Dodec-2-enoyl-[acp] <=> Dodecanoyl-[acyl-carrier protein]. Dodecanoyl-[acyl-carrier protein] + NAD+ <=> trans-Dodec-2-enoyl-[acp] + NADH + H+ (R04724, EC 1.3.1.9). Catalysed by enoyl-[acyl-carrier protein] reductase I: fabI; enoyl-[acyl-carrier protein] reductase II: EAO27_02805. Alternatively: Dodecanoyl-[acyl-carrier protein] + NADP+ <=> trans-Dodec-2-enoyl-[acp] + NADPH + H+ (R04725, EC 1.3.1.10). Catalysed by enoyl-[acyl-carrier protein] reductase I: fabI.
21. Dodecanoyl-[acyl-carrier protein] + Malonyl-[acyl-carrier protein] => 3-Oxotetradecanoyl-[acp]. Dodecanoyl-[acyl-carrier protein] + Malonyl-[acyl-carrier protein] <=> 3-Oxotetradecanoyl-[acp] + CO2 + Acyl-carrier protein (R04726, EC 2.3.1.179). Catalysed by 3-oxoacyl-[acyl-carrier-protein] synthase II: fabF.
22. 3-Oxotetradecanoyl-[acp] <=> (3R)-3-Hydroxytetradecanoyl-[acyl-carrier protein]. (3R)-3-Hydroxytetradecanoyl-[acyl-carrier protein] + NADP+ <=> 3-Oxotetradecanoyl-[acp] + NADPH + H+ (R04566, EC 1.1.1.100). Catalysed by 3-oxoacyl-[acyl-carrier protein] reductase: EAO27_00550, EAO27_03225, EAO27_05560, EAO27_06130, EAO27_09370, EAO27_09375, EAO27_09390, fabG, EAO27_15100, EAO27_17385, EAO27_20025, EAO27_20295.
23. (3R)-3-Hydroxytetradecanoyl-[acyl-carrier protein] <=> trans-Tetradec-2-enoyl-[acp]. (3R)-3-Hydroxytetradecanoyl-[acyl-carrier protein] <=> trans-Tetradec-2-enoyl-[acp] + H2O (R04568, EC 4.2.1.59). Catalysed by 3-hydroxyacyl-[acyl-carrier-protein] dehydratase: fabZ.
24. trans-Tetradec-2-enoyl-[acp] <=> Tetradecanoyl-[acp]. Tetradecanoyl-[acp] + NAD+ <=> trans-Tetradec-2-enoyl-[acp] + NADH + H+ (R04966, EC 1.3.1.9). Catalysed by enoyl-[acyl-carrier protein] reductase I: fabI; enoyl-[acyl-carrier protein] reductase II: EAO27_02805. Alternatively: Tetradecanoyl-[acp] + NADP+ <=> trans-Tetradec-2-enoyl-[acp] + NADPH + H+ (R04967, EC 1.3.1.10). Catalysed by enoyl-[acyl-carrier protein] reductase I: fabI.
25. Tetradecanoyl-[acp] + Malonyl-[acyl-carrier protein] => 3-Oxohexadecanoyl-[acp]. Tetradecanoyl-[acp] + Malonyl-[acyl-carrier protein] <=> 3-Oxohexadecanoyl-[acp] + CO2 + Acyl-carrier protein (R04968, EC 2.3.1.179). Catalysed by 3-oxoacyl-[acyl-carrier-protein] synthase II: fabF.
26. 3-Oxohexadecanoyl-[acp] <=> (3R)-3-Hydroxypalmitoyl-[acyl-carrier protein]. (3R)-3-Hydroxypalmitoyl-[acyl-carrier protein] + NADP+ <=> 3-Oxohexadecanoyl-[acp] + NADPH + H+ (R04543, EC 1.1.1.100). Catalysed by 3-oxoacyl-[acyl-carrier protein] reductase: EAO27_00550, EAO27_03225, EAO27_05560, EAO27_06130, EAO27_09370, EAO27_09375, EAO27_09390, fabG, EAO27_15100, EAO27_17385, EAO27_20025, EAO27_20295.
27. (3R)-3-Hydroxypalmitoyl-[acyl-carrier protein] <=> trans-Hexadec-2-enoyl-[acp]. (3R)-3-Hydroxypalmitoyl-[acyl-carrier protein] <=> trans-Hexadec-2-enoyl-[acp] + H2O (R04544, EC 4.2.1.59). Catalysed by 3-hydroxyacyl-[acyl-carrier-protein] dehydratase: fabZ.
28. trans-Hexadec-2-enoyl-[acp] <=> Hexadecanoyl-[acp]. Hexadecanoyl-[acp] + NAD+ <=> trans-Hexadec-2-enoyl-[acp] + NADH + H+ (R04969, EC 1.3.1.9). Catalysed by enoyl-[acyl-carrier protein] reductase I: fabI; enoyl-[acyl-carrier protein] reductase II: EAO27_02805. Alternatively: Hexadecanoyl-[acp] + NADP+ <=> trans-Hexadec-2-enoyl-[acp] + NADPH + H+ (R04970, EC 1.3.1.10). Catalysed by enoyl-[acyl-carrier protein] reductase I: fabI.

Reaction sequence 2 (genes listed for only part of it):
1. Acetyl-CoA <=> Malonyl-CoA. ATP + Acetyl-CoA + HCO3- <=> ADP + Orthophosphate + Malonyl-CoA (R00742, EC 6.4.1.2). Catalysed by acetyl-CoA carboxylase, biotin carboxylase subunit: accC (EAO27_04135); acetyl-CoA carboxylase carboxyl transferase subunit alpha: EAO27_14615; acetyl-CoA carboxylase carboxyl transferase subunit beta: EAO27_08965; acetyl-CoA carboxylase biotin carboxyl carrier protein: accB (EAO27_04140).
2. Malonyl-CoA => Malonyl-[acyl-carrier protein]. Malonyl-CoA + Acyl-carrier protein <=> CoA + Malonyl-[acyl-carrier protein] (R01626, EC 2.3.1.39). Catalysed by [acyl-carrier-protein] S-malonyltransferase: fabD (EAO27_11560), EAO27_19195.
3. From the substrate of step 1: Acetyl-CoA => Acetyl-[acyl-carrier protein]. Reaction R01624. No gene is listed for this step.
4. Acetyl-[acyl-carrier protein] + Malonyl-[acyl-carrier protein] => Acetoacetyl-[acp]. Reaction R04355 (fabF), as in step 1 of reaction sequence 1.
* Alternative to steps 3-4: Acetyl-CoA + Malonyl-[acyl-carrier protein] => Acetoacetyl-[acp]. Acetyl-CoA + Malonyl-[acyl-carrier protein] <=> Acetoacetyl-[acp] + CoA + CO2 (R10707, EC 2.3.1.180). Catalysed by 3-oxoacyl-[acyl-carrier-protein] synthase III: EAO27_04405.

Further reactions:
* Hexadecanoic acid => Palmitoyl-CoA. ATP + Hexadecanoic acid + CoA <=> AMP + Palmitoyl-CoA + Diphosphate (R01280, EC 6.2.1.3). Catalysed by long-chain-fatty-acid---CoA ligase: EAO27_01130, EAO27_09380, EAO27_09550, EAO27_11780, EAO27_13795, EAO27_16880, EAO27_19300.
* Acyl-[acyl-carrier protein] + Malonyl-[acyl-carrier protein] => 3-Oxoacyl-[acyl-carrier protein]. Acyl-[acyl-carrier protein] + Malonyl-[acyl-carrier protein] <=> 3-Oxoacyl-[acyl-carrier protein] + CO2 + Acyl-carrier protein (R02768, EC 2.3.1.179). Catalysed by 3-oxoacyl-[acyl-carrier-protein] synthase II: fabF.
* 3-Oxoacyl-[acyl-carrier protein] <=> (3R)-3-Hydroxyacyl-[acyl-carrier protein]. (3R)-3-Hydroxyacyl-[acyl-carrier protein] + NADP+ <=> 3-Oxoacyl-[acyl-carrier protein] + NADPH + H+ (R02767, EC 1.1.1.100). Catalysed by 3-oxoacyl-[acyl-carrier protein] reductase: EAO27_00550, EAO27_03225, EAO27_05560, EAO27_06130, EAO27_09370, EAO27_09375, EAO27_09390, fabG, EAO27_15100, EAO27_17385, EAO27_20025, EAO27_20295.
* (3R)-3-Hydroxyacyl-[acyl-carrier protein] <=> trans-2,3-Dehydroacyl-[acyl-carrier protein]. (3R)-3-Hydroxyacyl-[acyl-carrier protein] <=> trans-2,3-Dehydroacyl-[acyl-carrier protein] + H2O (R10208, EC 4.2.1.59). Catalysed by 3-hydroxyacyl-[acyl-carrier-protein] dehydratase: fabZ.
* trans-2,3-Dehydroacyl-[acyl-carrier protein] <=> Acyl-[acyl-carrier protein]. Acyl-[acyl-carrier protein] + NAD+ <=> trans-2,3-Dehydroacyl-[acyl-carrier protein] + NADH + H+ (R01403, EC 1.3.1.9). Catalysed by enoyl-[acyl-carrier protein] reductase I: fabI; enoyl-[acyl-carrier protein] reductase II: EAO27_02805.
* trans-2,3-Dehydroacyl-[acyl-carrier protein] <=> Acyl-[acyl-carrier protein]. Acyl-[acyl-carrier protein] + NADP+ <=> trans-2,3-Dehydroacyl-[acyl-carrier protein] + NADPH + H+ (R01404, EC 1.3.1.10). Catalysed by enoyl-[acyl-carrier protein] reductase I: fabI.
* Hexadecanoyl-[acp] + Malonyl-[acyl-carrier protein] => 3-Oxostearoyl-[acp]. Hexadecanoyl-[acp] + Malonyl-[acyl-carrier protein] <=> 3-Oxostearoyl-[acp] + Acyl-carrier protein + CO2 (R07762, EC 2.3.1.179). Catalysed by 3-oxoacyl-[acyl-carrier-protein] synthase II: fabF.
* 3-Oxostearoyl-[acp] <=> (3R)-3-Hydroxyoctadecanoyl-[acyl-carrier protein]. 3-Oxostearoyl-[acp] + NADPH + H+ <=> (3R)-3-Hydroxyoctadecanoyl-[acyl-carrier protein] + NADP+ (R07763, EC 1.1.1.100). Catalysed by 3-oxoacyl-[acyl-carrier protein] reductase: EAO27_00550, EAO27_03225, EAO27_05560, EAO27_06130, EAO27_09370, EAO27_09375, EAO27_09390, fabG, EAO27_15100, EAO27_17385, EAO27_20025, EAO27_20295.
* (3R)-3-Hydroxyoctadecanoyl-[acyl-carrier protein] <=> (2E)-Octadecenoyl-[acp]. (3R)-3-Hydroxyoctadecanoyl-[acyl-carrier protein] <=> (2E)-Octadecenoyl-[acp] + H2O (R07764, EC 2.3.1.-, 4.2.1.-). Catalysed by 3-hydroxyacyl-[acyl-carrier-protein] dehydratase: fabZ.
* (2E)-Octadecenoyl-[acp] <=> Octadecanoyl-[acyl-carrier protein]. (2E)-Octadecenoyl-[acp] + NADH + H+ <=> Octadecanoyl-[acyl-carrier protein] + NAD+ (R07765, EC 1.3.1.9). Catalysed by enoyl-[acyl-carrier protein] reductase I: fabI; enoyl-[acyl-carrier protein] reductase II: EAO27_02805.
* Long-chain fatty acid => Long-chain acyl-CoA. ATP + Long-chain fatty acid + CoA <=> AMP + Diphosphate + Long-chain acyl-CoA (R00390, EC 6.2.1.3). Catalysed by long-chain-fatty-acid---CoA ligase: EAO27_01130, EAO27_09380, EAO27_09550, EAO27_11780, EAO27_13795, EAO27_16880, EAO27_19300.

Other genes on the map:
* EAO27_11210: acyl carrier protein [K02078]
* EAO27_14440: acyl carrier protein [K02078]

Name of this pathway: Fatty acid biosynthesis - Sphingopyxis sp. YF1
KEGG pathway spyf00061
Class: Metabolism > Lipid metabolism

Modules complete in this genome:
* beta-Oxidation, acyl-CoA synthesis (M00086)
* Fatty acid biosynthesis, initiation (M00082)
* Fatty acid biosynthesis, elongation (M00083)
